One subsystem of 1806053.29 (emmamglass/Bacterial_Pathogens_GENRE_Database), a genome-scale metabolic model of Corynebacterium diphtheriae bv. mitis: 9 reactions and 6 genes.
The model file names no subsystems; reactions are grouped by the subsystem or pathway that their identifiers have in BiGG, VMH, KEGG or MetaCyc, so a group may be only a fragment of its pathway.
The model names genes by KEGG entries, such as cdw:CDPW8_1657. These are probably homologs, not this organism's own genes.

reaction | equation | compartment | EC | gene rule | PMID
O-Phospho-4-hydroxy-L-threonine phospho-lyase (adding water) | 4-(Phosphonooxy)-threonine + H2O -> 4-Hydroxy-L-threonine + Phosphate | cytosol | 4.2.3.1 | cdw:CDPW8_1657 | -
NAD-dependent threonine 4-phosphate dehydrogenase | NAD + 4-(Phosphonooxy)-threonine <-> 2-Amino-3-oxo-4-phosphonooxybutyrate + NADH + H+ | cytosol | 1.1.1.262 | rhj:HZY79_12550 | -
rxn05116 | H+ + 2-Amino-3-oxo-4-phosphonooxybutyrate -> 3-Amino-2-oxopropyl phosphate + CO2 | cytosol | - | rhj:HZY79_12550 | -
2.7.1.35 (Plastidal) | Pyridoxol + ATP <-> Pyridoxine phosphate + ADP + H+ | cytosol | 2.7.1.-, 2.7.1.35 | cdp:CD241_1647 | -
2.7.1.35 (Plastidal) | PM + ATP <-> Pyridoxamine phosphate + ADP + H+ | cytosol | 2.7.1.35 | cdp:CD241_1647 | -
O-Phospho-4-hydroxy-L-threonine:2-oxoglutarate aminotransferase | 4-(Phosphonooxy)-threonine + 2-Oxoglutarate <-> 2-Oxo-3-hydroxy-4-phosphobutanoate + L-Glutamate | cytosol | 2.6.1.52 | cde:CDHC02_0722 | -
R07456 | Pyridoxal phosphate + L-Glutamate -> L-Glutamine + Glyceraldehyde3-phosphate + D-Ribulose5-phosphate | cytosol | - | cdi:DIP0227 or cds:CDC7B_0182 | -
Pyridoxine:NADP+ 4-oxidoreductase | Pyridoxol + NADP <-> NADPH + H+ + Pyridoxal | cytosol | 1.1.1.65 | - | -
Rxnbwi-11.D | Pyridoxal + ATP <-> ADP + Pyridoxal phosphate + H+ | cytosol | 2.7.1.35 | cdp:CD241_1647 | -

Genes: cdw:CDPW8_1657, rhj:HZY79_12550, cdi:DIP0227, cds:CDC7B_0182, cdp:CD241_1647, cde:CDHC02_0722

Subsystem: Vitamin B6 metabolism